lane122s000527_megahit (franciscozorrilla/soil_auxo): Exchange and demand reactions
Organism: an organism or community that the file does not name
186 reactions.

Boundary reactions, cytosol, leaves the system: 2-Octaprenyl-6-hydroxyphenol; S-Adenosyl-4-methylthio-2-oxobutanoate; Molybdate.
Boundary reactions, extracellular space, both ways: 2',3'-Cyclic AMP; 2',3'-Cyclic CMP; 2',3'-Cyclic GMP; 2',3'-Cyclic UMP; 2,5-diketo-D-gluconate; 2-Dehydro-3-deoxy-D-gluconate; 2-Dehydro-D-gluconate; 2 Hydroxymethyl phenol; 3-Methylbutanoic acid; 4-Aminobutanal; 4-Amino-5-hydroxymethyl-2-methylpyrimidine; 4-Hydroxyphenylacetate; Trans 4 Hydroxy L proline; 5'-deoxyribose; 5-Methylcytosine; L-alanine-D-glutamate-meso-2,6-diaminoheptanedioate; Alpha L Arabinan; 3 hydroxy cis myristol 7 en; L Arabinitol; Acetate; Acetoacetate; Acetaldehyde; N-Acetyl-D-glucosamine; N-Acetyl-L-glutamate; R Acetoin; 2-Oxoglutarate; Beta-Alanine; L-Alanine; D-Alanyl-D-alanine; L-Arabinose; Arbutin; L-Arginine; L-Asparagine; Arsenite; Arsenate; D-Aspartate; Biotin; Butyrate (n-C4:0); Butanesulfonate; Benzoate; Calcium; Cellobiose; Choline; N,N'-diacetylchitobiose; Citrate; Chloride; CO2; Co2+; Copper; Cu+; Cytidine; Decanoate (n-C10:0); Deoxycytidine; Dodecanoate (n-C12:0); Deoxyribose; 1-deoxy-D-xylulose; Enterochelin; Ethanesulfonate; Ethanol; Fe2+; Iron (Fe3+); Fe(III)dicitrate; Ferrypyoverdine P putida KT2440 specific; Formate; D-Fructose; L-Fucose; Beta D-Galactose; D-Galactose; D-Galactonate; D-Galacturonate; D-Glucosamine; Glycolaldehyde; D-Glucose; D-Glucuronate; L-Glutamine; L-Glutamate; Beta-1,3/1,4-glucan (Barley, n=4, Glc beta1->3,4 Glc); Beta-1,3/1,4-glucan (Barley, n=6, Glc beta1->3,4 Glc); Glycine betaine; Glycerol 2-phosphate; Glycerol 3-phosphate; Glycerol; Guanosine; Oxidized glutathione; Reduced glutathione; Guanine; Hydrogen; Hydrogen peroxide; H2O; Hydrogen sulfide; H+; Hexadecanoate (n-C16:0); Hexadecenoate (n-C16:1); L-Homoserine; Hydroquinone; Hexanoate (n-C6:0); Hypoxanthine; L-Isoleucine; Indole; Myo-Inositol; Isethionic acid; Potassium; Lactose; L-Leucine; Laminaribiose; L-Lysine; D-Malate; L-Malate; Maltotriose; D-Mannose 1-phosphate; D-Mannose; Mannotetraose; Melibiose; Methanol; D-Methionine; L-Methionine; L methionine R oxide; L Methionine S oxide; Magnesium; Manganese; D-Mannitol 1-phosphate; D-Mannitol; Molybdate; Methanesulfonate; Nitrous oxide; Ammonium; NMN; Nitrite; Nitrate; Nitric oxide; O2; Oxaloacetate; Octadecanoate (n-C18:0); Octadecenoate (n-C18:1); Octanoate (n-C8:0); L Ornithine; Orotate; Oxalate; L-Phenylalanine; Protoheme; Phosphate; Pimelate; (R)-Pantothenate; Propionate (n-C3:0); Propanoyl phosphate; L-Proline; L-Prolinylglycine; Pentanoate; Putrescine; Pyoverdine P putida specific.
Boundary reactions, extracellular space, both ways: Pyruvate; Raffinose; D-Ribose; Riboflavin C17H20N4O6; N Ribosylnicotinamide; Sulfur; Salmochelin-S4; Salmochelin-S4-Fe-III; Salicin; D-Sorbitol; D-Serine; Shikimate; Sulfite; Sulfate; Spermidine; Succinate; Sucrose; Sulfoacetate; L-Threonine; Thymidine; Toluene; Trehalose; Thiosulfate; Tetradecanoate (n-C14:0); Tetradecenoate (n-C14:1); L-Tyrosine; Urea; Uridine; L-Valine; Xylotriose; D-Xylose; Xylobiose; Zinc.